Ubiquionine Biosynthesis in an organism or community that the file does not name
Subsystem of 07_14_2015_model (marichards/methanococcus), a genome-scale metabolic model of an organism or community that the file does not name. It holds 3 reactions and 2 genes.

1. chorismate pyruvate-lyase (4-hydroxybenzoate-forming) (rxn00966_c0), EC 4.1.3.40
   Chorismate => Pyruvate + 4-Hydroxybenzoate  (cytosol)
   Genes: mmp0543

2. ATP:riboflavin 5'-phosphotransferase (rxn00392_c0), EC 2.7.1.26
   Riboflavin + ATP => ADP + FMN  (cytosol)

3. rxn03397_c0, EC 2.1.1.-
   S-Adenosyl-L-methionine + 2-Octaprenyl-6-methoxy-1_4-benzoquinone => H + S-Adenosyl-homocysteine + 2-Octaprenyl-3-methyl-6-methoxy-1_4-benzoquinone  (cytosol)
   Genes: mmp0497

Genes: mmp0543, mmp0497